A KEGG organism pathway
Organism: Rosistilla oblonga (Prokaryotes > Bacteria > Planctomycetota > Rosistilla) (part 2 of 3)
Genes are placed on KEGG's reference pathway by orthology. The organism may not use every step.

[Reaction sequence 15 (genes listed for only part of it)]
3) Carbamoyl phosphate <=> L-Citrulline. Carbamoyl phosphate + L-Ornithine <=> Orthophosphate + L-Citrulline (R01398, EC 2.1.3.3). Catalysed by ornithine carbamoyltransferase: argF (CA51_21690).
4) L-Citrulline <=> N-(L-Arginino)succinate. ATP + L-Citrulline + L-Aspartate <=> AMP + Diphosphate + N-(L-Arginino)succinate (R01954, EC 6.3.4.5). Catalysed by argininosuccinate synthase: argG (CA51_08670).
5) N-(L-Arginino)succinate <=> L-Arginine. N-(L-Arginino)succinate <=> Fumarate + L-Arginine (R01086, EC 4.3.2.1). Catalysed by argininosuccinate lyase: CA51_29050.
6) L-Arginine <=> CO2 + Ammonia. Reaction R13308. No gene is listed for this step.

[Reaction sequence 16 (genes listed for only part of it)]
1) Acetyl-CoA + Oxaloacetate <=> Citrate. Citrate + CoA <=> Acetyl-CoA + H2O + Oxaloacetate (R00351, EC 2.3.3.1, 2.3.3.5). Catalysed by citrate synthase: gltA2 (CA51_34870); 2-methylcitrate synthase: prpC (CA51_36980).
2) Citrate <=> cis-Aconitate. Citrate <=> cis-Aconitate + H2O (R01325, EC 4.2.1.3). Catalysed by aconitate hydratase: acn (CA51_26170).
3) cis-Aconitate <=> Isocitrate. Isocitrate <=> cis-Aconitate + H2O (R01900, EC 4.2.1.3). Catalysed by aconitate hydratase: acn.
4) Isocitrate <=> Glyoxylate. Reaction R00479. No gene is listed for this step.
5) Acetyl-CoA + Glyoxylate => (S)-Malate. Reaction R00472 or R00473 then R10612. No gene is listed for this step.
6) (S)-Malate <=> Oxaloacetate. (S)-Malate + NAD+ <=> Oxaloacetate + NADH + H+ (R00342, EC 1.1.1.37). Catalysed by malate dehydrogenase: mdh (CA51_09270).

[Reaction sequence 17]
1) Chorismate <=> Prephenate (R01715, EC 5.4.99.5). Catalysed by chorismate mutase: aroH (CA51_49090); chorismate mutase / prephenate dehydratase: pheA (CA51_25270).
2) Prephenate <=> Phenylpyruvate. Prephenate <=> Phenylpyruvate + H2O + CO2 (R01373, EC 4.2.1.51). Catalysed by chorismate mutase / prephenate dehydratase: pheA.
3) Phenylpyruvate <=> L-Phenylalanine. L-Phenylalanine + 2-Oxoglutarate <=> Phenylpyruvate + L-Glutamate (R00694, EC 2.6.1.1, 2.6.1.9). Catalysed by aspartate aminotransferase: aspC (CA51_49190); histidinol-phosphate aminotransferase: hisC.

[Reaction sequence 18]
1) Dimethylallyl diphosphate + Isopentenyl diphosphate <=> Geranyl diphosphate. Dimethylallyl diphosphate + Isopentenyl diphosphate <=> Diphosphate + Geranyl diphosphate (R01658, EC 2.5.1.1). Catalysed by geranylgeranyl diphosphate synthase, type II: CA51_07260.
2) Geranyl diphosphate + Isopentenyl diphosphate <=> trans,trans-Farnesyl diphosphate. Geranyl diphosphate + Isopentenyl diphosphate <=> Diphosphate + trans,trans-Farnesyl diphosphate (R02003, EC 2.5.1.10). Catalysed by geranylgeranyl diphosphate synthase, type II: CA51_07260.
3) trans,trans-Farnesyl diphosphate + Isopentenyl diphosphate <=> Geranylgeranyl diphosphate. trans,trans-Farnesyl diphosphate + Isopentenyl diphosphate <=> Diphosphate + Geranylgeranyl diphosphate (R02061, EC 2.5.1.29). Catalysed by geranylgeranyl diphosphate synthase, type II: CA51_07260.

[Reaction sequence 19 (genes listed for only part of it)]
1) D-Glucose 1-phosphate <=> dTDP-glucose. dTTP + D-Glucose 1-phosphate <=> Diphosphate + dTDP-glucose (R02328, EC 2.7.7.24). Catalysed by glucose-1-phosphate thymidylyltransferase: rmlA2 (CA51_24530).
2) dTDP-glucose <=> dTDP-4-oxo-6-deoxy-D-glucose. dTDP-glucose <=> dTDP-4-oxo-6-deoxy-D-glucose + H2O (R06513, EC 4.2.1.46). Catalysed by dTDP-glucose 4,6-dehydratase: rffG (CA51_25960).
3) dTDP-4-oxo-6-deoxy-D-glucose <=> dTDP-4-dehydro-beta-L-rhamnose. Reaction R06514. No gene is listed for this step.
4) dTDP-4-dehydro-beta-L-rhamnose <=> dTDP-L-rhamnose. dTDP-L-rhamnose + NADP+ <=> dTDP-4-dehydro-beta-L-rhamnose + NADPH + H+ (R02777, EC 1.1.1.133). Catalysed by dTDP-4-dehydrorhamnose reductase: rmlD (CA51_31290).

[Further reactions]
- 3-Oxo-OPC8-CoA <=> OPC6-CoA. OPC6-CoA + Acetyl-CoA <=> CoA + 3-Oxo-OPC8-CoA (R07891, EC 2.3.1.16). Catalysed by acetyl-CoA acyltransferase: thlA_1 (CA51_36170).
- 3-Oxo-OPC6-CoA <=> OPC4-CoA. OPC4-CoA + Acetyl-CoA <=> CoA + 3-Oxo-OPC6-CoA (R07895, EC 2.3.1.16). Catalysed by acetyl-CoA acyltransferase: thlA_1.
- 3-Oxo-OPC4-CoA <=> (+)-7-Isojasmonic acid CoA. (+)-7-Isojasmonic acid CoA + Acetyl-CoA <=> CoA + 3-Oxo-OPC4-CoA (R07899, EC 2.3.1.16). Catalysed by acetyl-CoA acyltransferase: thlA_1.
- Acetyl-CoA <=> Acetoacetyl-CoA. 2 Acetyl-CoA <=> CoA + Acetoacetyl-CoA (R00238, EC 2.3.1.16, 2.3.1.9). Catalysed by acetyl-CoA C-acetyltransferase: thlA_1, thlA_2 (CA51_36860), thlA_3 (CA51_50220).
- trans-Anhydromevalonate 5-phosphate <=> Isopentenyl phosphate. trans-Anhydromevalonate 5-phosphate <=> Isopentenyl phosphate + CO2 (R12895, EC 4.1.1.126). Catalysed by flavin prenyltransferase: CA51_40040.
- Hydrogen peroxide <=> Oxygen. 2 Hydrogen peroxide <=> Oxygen + 2 H2O (R00009, EC 1.11.1.6). Catalysed by catalase: katE (CA51_19630), katA (CA51_31700).
- Glyoxylate + L-Glutamate <=> 2-Oxoglutarate + Glycine. Glycine + 2-Oxoglutarate <=> Glyoxylate + L-Glutamate (R00372, EC 2.6.1.-). Catalysed by 2-aminoadipate transaminase: lysN (CA51_06260).
- Glycine <=> L-Serine. 5,10-Methylenetetrahydrofolate + Glycine + H2O <=> Tetrahydrofolate + L-Serine (R00945, EC 2.1.2.1). Catalysed by glycine hydroxymethyltransferase: glyA (CA51_21600).
- Hydroxypyruvate <=> D-Glycerate. D-Glycerate + NAD+ <=> Hydroxypyruvate + NADH + H+ (R01388, EC 1.1.1.26). Catalysed by glyoxylate reductase: ghrB_1 (CA51_21870), ghrB_2 (CA51_35020).
- Glycine <=> Ammonia. Glycine + Tetrahydrofolate + NAD+ <=> 5,10-Methylenetetrahydrofolate + Ammonia + CO2 + NADH + H+ (R01221, EC 1.4.1.27). Catalysed by glycine cleavage system P protein (glycine dehydrogenase): gcvP (CA51_48480); dihydrolipoyl dehydrogenase: lpdA (CA51_02960), lpd (CA51_06100); glycine cleavage system T protein (aminomethyltransferase): gcvT (CA51_01980); glycine cleavage system H protein: gcvH_1 (CA51_01970), gcvH_2 (CA51_11570).
- Demethylmenaquinol <=> Menaquinol. Demethylmenaquinol + S-Adenosyl-L-methionine <=> Menaquinol + S-Adenosyl-L-homocysteine (R09736, EC 2.1.1.163). Catalysed by demethylmenaquinone methyltransferase / 2-methoxy-6-polyprenyl-1,4-benzoquinol methylase: ubiE_3 (CA51_40050).
- 4-Hydroxybenzoate + all-trans-Polyprenyl diphosphate <=> 4-Hydroxy-3-polyprenylbenzoate. all-trans-Polyprenyl diphosphate + 4-Hydroxybenzoate <=> 4-Hydroxy-3-polyprenylbenzoate + Diphosphate (R05000, EC 2.5.1.39). Catalysed by 4-hydroxybenzoate polyprenyltransferase: ubiA (CA51_40030).
- 4-Hydroxy-3-polyprenylbenzoate <=> 2-Polyprenylphenol. 2-Polyprenylphenol + CO2 <=> 4-Hydroxy-3-polyprenylbenzoate (R04985, EC 4.1.1.98). Catalysed by 4-hydroxy-3-polyprenylbenzoate decarboxylase: CA51_48790; flavin prenyltransferase: CA51_40040.
- 2-Methoxy-6-all-trans-polyprenyl-1,4-benzoquinol <=> 5-Methoxy-2-methyl-3-(all-trans-polyprenyl)benzene-1,4-diol. S-Adenosyl-L-methionine + 2-Methoxy-6-all-trans-polyprenyl-1,4-benzoquinol <=> S-Adenosyl-L-homocysteine + 5-Methoxy-2-methyl-3-(all-trans-polyprenyl)benzene-1,4-diol (R09737, EC 2.1.1.201). Catalysed by demethylmenaquinone methyltransferase / 2-methoxy-6-polyprenyl-1,4-benzoquinol methylase: ubiE_3.
- D-Fructose 6-phosphate <=> D-Mannose 6-phosphate. D-Mannose 6-phosphate <=> D-Fructose 6-phosphate (R00772, EC 5.3.1.8). Catalysed by mannose-6-phosphate isomerase: yvyI (CA51_01830).
- D-Mannose 6-phosphate <=> D-Mannose 1-phosphate (R01818, EC 5.4.2.8). Catalysed by phosphomannomutase: glmM (CA51_15710).
- D-Mannose 1-phosphate <=> GDP-mannose. GTP + D-Mannose 1-phosphate <=> Diphosphate + GDP-mannose (R00885, EC 2.7.7.13). Catalysed by mannose-1-phosphate guanylyltransferase: manC (CA51_12300).
- L-Galactose <=> L-Galactono-1,4-lactone. L-Galactose + NAD+ <=> L-Galactono-1,4-lactone + NADH + H+ (R07675, EC 1.1.1.122). Catalysed by D-threo-aldose 1-dehydrogenase: pld1 (CA51_43170).
- Isopenicillin N <=> Penicillin N (R04147, EC 5.1.1.17). Catalysed by isopenicillin-N epimerase: cefD (CA51_19080).
- Tetracycline <=> Chlortetracycline. Tetracycline + FADH2 + Cl- + Oxygen + H+ <=> Chlortetracycline + FAD + 2 H2O (R11478, EC 1.14.19.49). Catalysed by tetracycline 7-halogenase / FADH2 O2-dependent halogenase: CA51_40950.
- Uroporphyrinogen III <=> Precorrin 2. 2 S-Adenosyl-L-methionine + Uroporphyrinogen III <=> 2 S-Adenosyl-L-homocysteine + Precorrin 2 (R03194, EC 2.1.1.107). Catalysed by uroporphyrinogen III methyltransferase / synthase: nasF.
- Anthraniloyl-CoA <=> 2-Methylquinolin-4-ol. Anthraniloyl-CoA + 2 Malonyl-CoA <=> 2-Methylquinolin-4-ol + 3 CO2 + 3 CoA (R12049, EC 2.3.1.-). Catalysed by acyl carrier protein: CA51_02640, acpP_1 (CA51_03120), acpP_2 (CA51_13730), acpP_3 (CA51_52920).
- Indoleglycerol phosphate <=> Indole. Indoleglycerol phosphate <=> Indole + D-Glyceraldehyde 3-phosphate (R02340, EC 4.2.1.20). Catalysed by tryptophan synthase alpha chain: trpA; tryptophan synthase beta chain: trpB.
- L-Methionine <=> S-Adenosyl-L-methionine. Orthophosphate + Diphosphate + S-Adenosyl-L-methionine <=> ATP + L-Methionine + H2O (R00177, EC 2.5.1.6). Catalysed by S-adenosylmethionine synthetase: metK (CA51_20760).
- O-Phospho-L-serine <=> N-[(2S)-2-Amino-2-carboxyethyl]-L-glutamate. O-Phospho-L-serine + L-Glutamate <=> N-[(2S)-2-Amino-2-carboxyethyl]-L-glutamate + Orthophosphate (R11705, EC 2.5.1.140). Catalysed by N-(2-amino-2-carboxyethyl)-L-glutamate synthase: sbnA (CA51_19670).
- Monodechloroaminopyrrolnitrin <=> Aminopyrrolnitrin. Monodechloroaminopyrrolnitrin + FADH2 + Cl- + Oxygen + H+ <=> Aminopyrrolnitrin + FAD + 2 H2O (R11106, EC 1.14.19.-). Catalysed by tetracycline 7-halogenase / FADH2 O2-dependent halogenase: CA51_40950.
- Fe-coproporphyrin III <=> Heme. Fe-coproporphyrin III + 2 Hydrogen peroxide <=> Heme + 2 CO2 + 4 H2O (R11522, EC 1.3.98.5). Catalysed by hydrogen peroxide-dependent heme synthase: CA51_16620.
- L-Arogenate <=> L-Phenylalanine. L-Arogenate <=> L-Phenylalanine + H2O + CO2 (R00691, EC 4.2.1.51). Catalysed by chorismate mutase / prephenate dehydratase: pheA.
- L-Histidine => Hercynine. L-Histidine + 3 S-Adenosyl-L-methionine + H+ <=> Hercynine + 3 S-Adenosyl-L-homocysteine (R01169, EC 2.1.1.44). Catalysed by L-histidine Nalpha-methyltransferase: egtD (CA51_33830).
- trans,trans-Farnesyl diphosphate <=> di-trans,poly-cis-Undecaprenyl diphosphate. trans,trans-Farnesyl diphosphate + 8 Isopentenyl diphosphate <=> di-trans,poly-cis-Undecaprenyl diphosphate + 8 Diphosphate (R06447, EC 2.5.1.31). Catalysed by undecaprenyl diphosphate synthase: CA51_38360.
- trans,trans-Farnesyl diphosphate <=> all-trans-Octaprenyl diphosphate. trans,trans-Farnesyl diphosphate + 5 Isopentenyl diphosphate <=> all-trans-Octaprenyl diphosphate + 5 Diphosphate (R09248, EC 2.5.1.90). Catalysed by octaprenyl-diphosphate synthase: ispB (CA51_45130).
- Acyl-carrier protein + Malonyl-CoA <=> Malonyl-[acyl-carrier protein]. Malonyl-CoA + Acyl-carrier protein <=> CoA + Malonyl-[acyl-carrier protein] (R01626, EC 2.3.1.39). Catalysed by [acyl-carrier-protein] S-malonyltransferase: fabD (CA51_03100).
- Acetyl-CoA <=> Malonyl-CoA. ATP + Acetyl-CoA + HCO3- <=> ADP + Orthophosphate + Malonyl-CoA (R00742, EC 6.4.1.2). Catalysed by acetyl-CoA carboxylase, biotin carboxylase subunit: accC (CA51_34940); acetyl-CoA carboxylase carboxyl transferase subunit alpha: accA (CA51_04430); acetyl-CoA carboxylase carboxyl transferase subunit beta: accD (CA51_47170); acetyl-CoA carboxylase biotin carboxyl carrier protein: accB (CA51_34930).
- Acetaldehyde <=> Acetate. Acetaldehyde + NAD+ + H2O <=> Acetate + NADH + H+ (R00710, EC 1.2.1.3). Catalysed by aldehyde dehydrogenase (NAD+): aldA (CA51_10900), puuC (CA51_39220).
- Acetate <=> Acetyl-CoA. ATP + Acetate + CoA <=> AMP + Diphosphate + Acetyl-CoA (R00235, EC 6.2.1.1). Catalysed by acetyl-CoA synthetase: acsA (CA51_26210), acs (CA51_50210).
- Propanoyl-CoA + Acetyl-CoA <=> 2-Methylacetoacetyl-CoA. Propanoyl-CoA + Acetyl-CoA <=> CoA + 2-Methylacetoacetyl-CoA (R00927, EC 2.3.1.16). Catalysed by acetyl-CoA acyltransferase: thlA_1.
- Malonyl-CoA <=> Dodecanoyl-[acyl-carrier protein]. Malonyl-CoA + Acetyl-CoA <=> Dodecanoyl-[acyl-carrier protein] (R11671). Catalysed by 3-oxoacyl-[acyl-carrier protein] reductase: fabG_1 (CA51_03110), fabG_2 (CA51_12020), fabG_4 (CA51_22800), fabG_8 (CA51_50180); enoyl-[acyl-carrier protein] reductase I: fabI_1 (CA51_21640), fabI_2 (CA51_37420); [acyl-carrier-protein] S-malonyltransferase: fabD.
- L-Aspartate <=> Oxaloacetate. L-Aspartate + 2-Oxoglutarate <=> Oxaloacetate + L-Glutamate (R00355, EC 2.6.1.1). Catalysed by aspartate aminotransferase: aspC.
- Oxaloacetate <=> Phosphoenolpyruvate. ATP + Oxaloacetate <=> ADP + Phosphoenolpyruvate + CO2 (R00341, EC 4.1.1.49). Catalysed by phosphoenolpyruvate carboxykinase (ATP): pckA (CA51_25590).
- Pyruvate <=> Phosphoenolpyruvate. ATP + Pyruvate <=> ADP + Phosphoenolpyruvate (R00200, EC 2.7.1.40). Catalysed by pyruvate kinase: pyk (CA51_08860).
- Pyruvate <=> Acetyl-CoA. Pyruvate + CoA + NAD+ <=> Acetyl-CoA + CO2 + NADH + H+ (R00209, EC 1.2.1.104). Catalysed by pyruvate dehydrogenase E1 component: aceE (CA51_39170); dihydrolipoyl dehydrogenase: lpdA, lpd; pyruvate dehydrogenase E2 component (dihydrolipoyllysine-residue acetyltransferase): pdhC (CA51_39160).
- Pyruvate <=> Acetyl-CoA. 2 Reduced ferredoxin + Acetyl-CoA + CO2 + 2 H+ <=> 2 Oxidized ferredoxin + Pyruvate + CoA (R01196, EC 1.2.7.11). Catalysed by 2-oxoglutarate/2-oxoacid ferredoxin oxidoreductase subunit alpha: korA (CA51_34780); 2-oxoglutarate/2-oxoacid ferredoxin oxidoreductase subunit beta: korB (CA51_34790).
- 4-Coumarate <=> 4-Hydroxystyrene. 4-Coumarate <=> 4-Hydroxystyrene + CO2 (R02952, EC 4.1.1.102). Catalysed by flavin prenyltransferase: CA51_40040.
- Sinapyl alcohol <=> Syringyl lignin (R03919, EC 1.11.1.21). Catalysed by catalase-peroxidase: katG (CA51_27950).
- L-Tyrosine <=> 3-(4-Hydroxyphenyl)pyruvate. L-Tyrosine + 2-Oxoglutarate <=> 3-(4-Hydroxyphenyl)pyruvate + L-Glutamate (R00734, EC 2.6.1.1, 2.6.1.9). Catalysed by aspartate aminotransferase: aspC; histidinol-phosphate aminotransferase: hisC.
- Coniferyl alcohol <=> Guaiacyl lignin (R02596, EC 1.11.1.21). Catalysed by catalase-peroxidase: katG.
- 4-Coumaryl alcohol <=> p-Hydroxyphenyl lignin (R04007, EC 1.11.1.21). Catalysed by catalase-peroxidase: katG.
- Dimethylallyl diphosphate <=> tRNA containing 6-isopentenyladenosine. Dimethylallyl diphosphate + tRNA adenine <=> Diphosphate + tRNA containing 6-isopentenyladenosine (R01122, EC 2.5.1.75). Catalysed by tRNA dimethylallyltransferase: miaA (CA51_29080).
- Dimethylallyl diphosphate <=> 1-Hydroxy-2-methyl-2-butenyl 4-diphosphate. Dimethylallyl diphosphate + 2 Oxidized ferredoxin + H2O <=> 1-Hydroxy-2-methyl-2-butenyl 4-diphosphate + 2 Reduced ferredoxin + 2 H+ (R08210, EC 1.17.7.4). Catalysed by 4-hydroxy-3-methylbut-2-en-1-yl diphosphate reductase: ispH.
- Chorismate <=> 3-[(1-Carboxyvinyl)oxy]benzoate. Chorismate <=> 3-[(1-Carboxyvinyl)oxy]benzoate + H2O (R10666, EC 4.2.1.151). Catalysed by chorismate dehydratase: mqnA (CA51_35460).
- 3-[(1-Carboxyvinyl)oxy]benzoate <=> 6-Amino-6-deoxyfutalosine. S-Adenosyl-L-methionine + 3-[(1-Carboxyvinyl)oxy]benzoate + H2O <=> 6-Amino-6-deoxyfutalosine + L-Methionine + HCO3- (R10667, EC 2.5.1.120). Catalysed by aminodeoxyfutalosine synthase: mqnE_2 (CA51_40020).
- Dehypoxanthine futalosine <=> Cyclic dehypoxanthine futalosine. Dehypoxanthine futalosine + S-Adenosyl-L-methionine <=> Cyclic dehypoxanthine futalosine + 5'-Deoxyadenosine + L-Methionine (R08588, EC 1.21.98.1). Catalysed by cyclic dehypoxanthinyl futalosine synthase: mqnE_1 (CA51_35470).
- Cyclic dehypoxanthine futalosine <=> 1,4-Dihydroxy-6-naphthoate. Cyclic dehypoxanthine futalosine <=> 1,4-Dihydroxy-6-naphthoate + Glycerone (R08589, EC 4.1.99.29). Catalysed by 5,8-dihydroxy-2-naphthoate synthase: mqnD (CA51_17560).
- Menaquinone <=> Menaquinol. Menaquinone + H+ + NADH <=> Menaquinol + NAD+ (R02964, EC 1.6.5.2). Catalysed by NAD(P)H dehydrogenase (quinone): qorB (CA51_01540).
- 6-Amino-6-deoxyfutalosine <=> Futalosine. 6-Amino-6-deoxyfutalosine + H2O <=> Futalosine + Ammonia (R10695, EC 3.5.4.40). Catalysed by aminodeoxyfutalosine deaminase: CA51_37650.
- Futalosine <=> Dehypoxanthine futalosine. Futalosine + H2O <=> Dehypoxanthine futalosine + Hypoxanthine (R08587, EC 3.2.2.26). Catalysed by futalosine hydrolase: mqnB (CA51_17570).
- Phylloquinol <=> Phylloquinone. Phylloquinone + NADH + H+ <=> Phylloquinol + NAD+ (R03816, EC 1.6.5.2). Catalysed by NAD(P)H dehydrogenase (quinone): qorB.
- 2-Oxoglutarate <=> Succinyl-CoA. 2 Reduced ferredoxin + Succinyl-CoA + CO2 + 2 H+ <=> 2 Oxidized ferredoxin + 2-Oxoglutarate + CoA (R01197, EC 1.2.7.11, 1.2.7.3). Catalysed by 2-oxoglutarate/2-oxoacid ferredoxin oxidoreductase subunit alpha: korA; 2-oxoglutarate/2-oxoacid ferredoxin oxidoreductase subunit beta: korB.
- 2-Oxoglutarate <=> Succinyl-CoA. 2-Oxoglutarate + CoA + NAD+ <=> Succinyl-CoA + CO2 + NADH + H+ (R08549, EC 1.2.1.105). Catalysed by 2-oxoglutarate dehydrogenase E1 component: sucA (CA51_08330); dihydrolipoyl dehydrogenase: lpdA, lpd; 2-oxoglutarate dehydrogenase E2 component (dihydrolipoamide succinyltransferase): sucB (CA51_18830).
- L-Glutamate <=> 2-Oxoglutarate. 2 L-Glutamate + NADP+ <=> L-Glutamine + 2-Oxoglutarate + NADPH + H+ (R00114, EC 1.4.1.13). Catalysed by glutamate synthase (NADPH) large chain: gltB_1 (CA51_49600); glutamate synthase (NADPH) small chain: gltB_2 (CA51_49610).
- L-Glutamate <=> L-Glutamyl 5-phosphate. ATP + L-Glutamate <=> ADP + L-Glutamyl 5-phosphate (R00239, EC 2.7.2.11). Catalysed by glutamate 5-kinase: proB (CA51_33840).
- L-Glutamate <=> N-Acetyl-L-glutamate. Acetyl-CoA + L-Glutamate <=> CoA + N-Acetyl-L-glutamate (R00259, EC 2.3.1.1). Catalysed by amino-acid N-acetyltransferase: argA (CA51_52130); glutamate N-acetyltransferase / amino-acid N-acetyltransferase: argJ (CA51_35780).
- N-Acetyl-L-glutamate <=> N-Acetyl-L-glutamate 5-phosphate. ATP + N-Acetyl-L-glutamate <=> ADP + N-Acetyl-L-glutamate 5-phosphate (R02649, EC 2.7.2.8). Catalysed by acetylglutamate kinase: argB (CA51_21710).
- Uroporphyrinogen I <=> Coproporphyrinogen I. Uroporphyrinogen I <=> Coproporphyrinogen I + 4 CO2 (R04972, EC 4.1.1.37). Catalysed by uroporphyrinogen decarboxylase: hemE.
- Coproporphyrinogen III <=> Coproporphyrin III. Coproporphyrinogen III + 3 Oxygen <=> Coproporphyrin III + 3 Hydrogen peroxide (R04178, EC 1.3.3.15). Catalysed by protoporphyrinogen/coproporphyrinogen III oxidase: hemY_2.
- Protoporphyrin <=> Magnesium protoporphyrin. ATP + Protoporphyrin + Magnesium cation + H2O <=> ADP + Orthophosphate + Magnesium protoporphyrin + 2 H+ (R03877, EC 6.6.1.1). Catalysed by magnesium chelatase subunit I: CA51_01210.
- Heme <=> Heme O. Heme + H2O + trans,trans-Farnesyl diphosphate <=> Heme O + Diphosphate (R07411, EC 2.5.1.141). Catalysed by heme o synthase: ctaB1 (CA51_35710).
- Heme O <=> Heme A. Heme O + H2O + 2 Acceptor <=> Heme A + 2 Reduced acceptor (R07412, EC 1.17.99.9). Catalysed by heme a synthase: ctaA (CA51_35700).
- Heme <=> Biliverdin-IX-delta. Heme + 3 Reduced acceptor + 3 Oxygen <=> Biliverdin-IX-delta + CO + Fe2+ + 3 Acceptor + 3 H2O (R11816, EC 1.14.99.58). Catalysed by heme oxygenase (biliverdin-IX-beta and delta-forming): CA51_45530.
- 3-Phospho-D-glycerate <=> 3-Phospho-D-glyceroyl phosphate. ATP + 3-Phospho-D-glycerate <=> ADP + 3-Phospho-D-glyceroyl phosphate (R01512, EC 2.7.2.3). Catalysed by phosphoglycerate kinase: pgk (CA51_19370).
- 3-Phospho-D-glycerate <=> 3-Phosphonooxypyruvate. 3-Phospho-D-glycerate + NAD+ <=> 3-Phosphonooxypyruvate + NADH + H+ (R01513, EC 1.1.1.95). Catalysed by D-3-phosphoglycerate dehydrogenase / 2-oxoglutarate reductase: serA_1 (CA51_09410).
- L-Serine <=> Pyruvate. L-Serine <=> Pyruvate + Ammonia (R00220, EC 4.3.1.19). Catalysed by threonine dehydratase: ilvA (CA51_51780).
- O-Phospho-L-serine <=> 3-Phosphonooxypyruvate. O-Phospho-L-serine + 2-Oxoglutarate <=> 3-Phosphonooxypyruvate + L-Glutamate (R04173, EC 2.6.1.52). Catalysed by phosphoserine aminotransferase: serC (CA51_09400).
- L-Cystathionine <=> L-Cysteine. L-Cystathionine + H2O <=> L-Cysteine + Ammonia + 2-Oxobutanoate (R01001, EC 4.4.1.1). Catalysed by cystathionine gamma-lyase: mccB (CA51_21840).
- L-Homocysteine <=> L-Methionine. 5-Methyltetrahydrofolate + L-Homocysteine <=> Tetrahydrofolate + L-Methionine (R00946, EC 2.1.1.13). Catalysed by 5-methyltetrahydrofolate--homocysteine methyltransferase: metH (CA51_07000).
- 2-(2'-Methylthio)ethylmalic acid <=> 3-(2'-Methylthio)ethylmalic acid (R08620, EC 4.2.1.170). Catalysed by 3-isopropylmalate/(R)-2-methylmalate dehydratase large subunit: leuC.
- 2-Oxo-5-methylthiopentanoic acid <=> Homomethionine. 2-Oxo-5-methylthiopentanoic acid + L-Amino acid <=> Homomethionine + 2-Oxo acid (R08622, EC 2.6.1.-). Catalysed by branched-chain amino acid aminotransferase: ilvE_1, ilvE_2.
- D-Glycerate <=> 2-Phospho-D-glycerate. D-Glycerate + ATP <=> 2-Phospho-D-glycerate + ADP (R08572, EC 2.7.1.165). Catalysed by glycerate 2-kinase: ttuD (CA51_16540).
- 2-Phospho-D-glycerate <=> Phosphoenolpyruvate. 2-Phospho-D-glycerate <=> Phosphoenolpyruvate + H2O (R00658, EC 4.2.1.11). Catalysed by enolase 1/2/3: eno (CA51_02560).
- 2-Phospho-D-glycerate <=> 3-Phospho-D-glycerate (R01518, EC 5.4.2.11, 5.4.2.12). Catalysed by 2,3-bisphosphoglycerate-dependent phosphoglycerate mutase: CA51_14240; 2,3-bisphosphoglycerate-independent phosphoglycerate mutase: gpmI (CA51_00820); 2,3-bisphosphoglycerate-independent phosphoglycerate mutase: CA51_32770.
- Ammonia <=> L-Glutamine. L-Glutamine + H2O <=> L-Glutamate + Ammonia (R00256, EC 3.5.1.2, 6.3.5.5). Catalysed by carbamoyl-phosphate synthase large subunit: carB; carbamoyl-phosphate synthase small subunit: carA; phosphoribosylformylglycinamidine synthase subunit PurQ / glutaminase: purQ (CA51_35740).
- L-Proline <=> (S)-1-Pyrroline-5-carboxylate. L-Proline + NAD+ <=> (S)-1-Pyrroline-5-carboxylate + NADH + H+ (R01248, EC 1.5.1.2). Catalysed by pyrroline-5-carboxylate reductase: proC (CA51_20330).
- L-Proline <=> (S)-1-Pyrroline-5-carboxylate. L-Proline + NADP+ <=> (S)-1-Pyrroline-5-carboxylate + NADPH + H+ (R01251, EC 1.5.1.2). Catalysed by pyrroline-5-carboxylate reductase: proC.
- L-Proline <=> (S)-1-Pyrroline-5-carboxylate. L-Proline + Quinone <=> (S)-1-Pyrroline-5-carboxylate + Hydroquinone (R01253, EC 1.5.5.2). Catalysed by RHH-type transcriptional regulator, proline utilization regulon repressor / proline dehydrogenase / delta 1-pyrroline-5-carboxylate dehydrogenase: putA (CA51_49210).
- ATP + Glycerol <=> ADP + sn-Glycerol 3-phosphate (R00847, EC 2.7.1.30). Catalysed by glycerol kinase: glpK (CA51_40100).
- Links sn-Glycerol 3-phosphate and Glycerol. sn-Glycerol 3-phosphate + H2O <=> Glycerol + Orthophosphate (R00841, EC 3.1.3.21). Catalysed by (DL)-glycerol-3-phosphatase: CA51_48520.
- Links D-Glyceraldehyde and D-Glycerate. D-Glyceraldehyde + NAD+ + H2O <=> D-Glycerate + NADH + H+ (R01752, EC 1.2.1.3). Catalysed by aldehyde dehydrogenase (NAD+): aldA, puuC.
- Links Triacylglycerol and 1,2-Diacyl-sn-glycerol. Triacylglycerol + H2O <=> 1,2-Diacyl-sn-glycerol + Fatty acid (R02250, EC 3.1.1.3). Catalysed by triacylglycerol lipase: CA51_40250, CA51_43420.
- CDP-diacylglycerol <=> Phosphatidylserine. CDP-diacylglycerol + L-Serine <=> CMP + Phosphatidylserine (R01800, EC 2.7.8.8). Catalysed by CDP-diacylglycerol---serine O-phosphatidyltransferase: CA51_45220.
- Phosphatidylserine <=> Phosphatidylethanolamine. Phosphatidylserine <=> Phosphatidylethanolamine + CO2 (R02055, EC 4.1.1.65). Catalysed by phosphatidylserine decarboxylase: psd (CA51_33990).
- Phosphatidate <=> CDP-diacylglycerol. CTP + Phosphatidate <=> Diphosphate + CDP-diacylglycerol (R01799, EC 2.7.7.41). Catalysed by phosphatidate cytidylyltransferase: cdsA_1 (CA51_41070), cdsA_2 (CA51_52520).
- 1,2-Diacyl-sn-glycerol <=> Phosphatidate. ATP + 1,2-Diacyl-sn-glycerol <=> ADP + Phosphatidate (R02240, EC 2.7.1.107). Catalysed by diacylglycerol kinase (ATP): bmrU (CA51_46260).

This pathway is Biosynthesis of secondary metabolites - Rosistilla oblonga.
KEGG pathway rol01110
